# Starch and sucrose metabolism - Enterobacter sp. T2
KEGG pathway enz00500
Organism: Enterobacter sp. T2 (Prokaryotes > Bacteria > Enterobacteria > Enterobacter)
Genes are placed on KEGG's reference pathway by orthology. The organism may not use every step.
Only part of this genome's gene assignments is listed here.
Class: Metabolism > Carbohydrate metabolism

[Trehalose biosynthesis, D-glucose-1P => trehalose (module M00565, complete in this genome)]
Step 1: D-Glucose 1-phosphate => ADP-glucose. ATP + D-Glucose 1-phosphate <=> Diphosphate + ADP-glucose (R00948, EC 2.7.7.27). Catalysed by glucose-1-phosphate adenylyltransferase: glgC (G0034_21465).
Step 2: ADP-glucose => Amylose. ADP-glucose + Amylose <=> ADP + Amylose (R02421, EC 2.4.1.21). Catalysed by starch synthase: glgA (G0034_21460).
Step 3: Amylose <=> Starch (R02110, EC 2.4.1.18). Catalysed by 1,4-alpha-glucan branching enzyme: glgB (G0034_21475).
Step 4: Starch => Maltodextrin. Starch + n H2O <=> (n+1) Maltodextrin (R11261, EC 3.2.1.68). Catalysed by isoamylase: glgX (G0034_11365).
Step 5: Maltodextrin <=> 1-alpha-D-[(1->4)-alpha-D-Glucosyl](n-1)-alpha-D-glucopyranoside (R01824, EC 5.4.99.15). Catalysed by (1->4)-alpha-D-glucan 1-alpha-D-glucosylmutase: treY (G0034_11370).
Step 6: 1-alpha-D-[(1->4)-alpha-D-Glucosyl](n-1)-alpha-D-glucopyranoside => alpha,alpha-Trehalose. 1-alpha-D-[(1->4)-alpha-D-Glucosyl](n-1)-alpha-D-glucopyranoside + H2O <=> alpha,alpha-Trehalose + Maltodextrin (R11256, EC 3.2.1.141). Catalysed by maltooligosyltrehalose trehalohydrolase: treZ (G0034_11375).

[Glycogen degradation, glycogen => glucose-6P (module M00855, complete in this genome)]
Step 1: Starch => D-Glucose 1-phosphate. Starch + Orthophosphate <=> Amylose + D-Glucose 1-phosphate (R02111, EC 2.4.1.1). Catalysed by glycogen phosphorylase: malP (G0034_21425), glgP (G0034_21455); 4-alpha-glucanotransferase: malQ (G0034_21420); glycogen debranching enzyme: glgX (G0034_21470).
Step 2: D-Glucose 1-phosphate <=> D-Glucose 6-phosphate (R08639, EC 5.4.2.2). Catalysed by phosphoglucomutase: pgm (G0034_06285).

[Further reactions]
D-Glucose 1-phosphate => UDP-glucose. UTP + D-Glucose 1-phosphate <=> Diphosphate + UDP-glucose (R00289, EC 2.7.7.9). Catalysed by UTP--glucose-1-phosphate uridylyltransferase: galU (G0034_12770), galF (G0034_15250).
D-Glucose => D-Glucose 6-phosphate. ATP + D-Glucose <=> ADP + D-Glucose 6-phosphate (R00299, EC 2.7.1.2). Catalysed by glucokinase: glk (G0034_16535).
alpha,alpha-Trehalose => D-Glucose. alpha,alpha-Trehalose + H2O <=> 2 D-Glucose (R00010, EC 3.2.1.28). Catalysed by alpha,alpha-trehalase: G0034_13230, treF (G0034_21850).
beta-D-Glucose 1-phosphate <=> D-Glucose 6-phosphate (R11310, EC 5.4.2.6). Catalysed by beta-phosphoglucomutase: pgmB (G0034_12275).
D-Glucose 6-phosphate <=> D-Fructose 6-phosphate (R00771, EC 5.3.1.9). Catalysed by glucose-6-phosphate isomerase: pgi (G0034_01155).
UDP-glucose + D-Glucose 6-phosphate => alpha,alpha'-Trehalose 6-phosphate. UDP-glucose + alpha-D-Glucose 6-phosphate <=> UDP + alpha,alpha'-Trehalose 6-phosphate (R02737, EC 2.4.1.15). Catalysed by trehalose 6-phosphate synthase: otsA (G0034_13815).
alpha,alpha'-Trehalose 6-phosphate => D-Glucose + D-Glucose 6-phosphate. H2O + alpha,alpha'-Trehalose 6-phosphate <=> D-Glucose + D-Glucose 6-phosphate (R00837, EC 3.2.1.122, 3.2.1.93). Catalysed by trehalose-6-phosphate hydrolase: treC (G0034_02340), G0034_22110; maltose-6'-phosphate glucosidase: G0034_00100, G0034_17135.
alpha,alpha'-Trehalose 6-phosphate => alpha,alpha-Trehalose. alpha,alpha'-Trehalose 6-phosphate + H2O <=> alpha,alpha-Trehalose + Orthophosphate (R02778, EC 3.1.3.12). Catalysed by trehalose 6-phosphate phosphatase: otsB (G0034_13820).
alpha,alpha-Trehalose => alpha,alpha'-Trehalose 6-phosphate. alpha,alpha-Trehalose + Protein N(pi)-phospho-L-histidine <=> alpha,alpha'-Trehalose 6-phosphate + Protein histidine (R02780, EC 2.7.1.201). Catalysed by sugar PTS system EIIA component: crr (G0034_16685); trehalose PTS system EIIBC or EIIBCA component: treB (G0034_02345).
Cellobiose => D-Glucose. Cellobiose + H2O <=> 2 D-Glucose (R00306, EC 3.2.1.21). Catalysed by beta-glucosidase: bglX (G0034_15575).
Cellobiose => 6-Phospho-beta-D-glucosyl-(1,4)-D-glucose. Protein N(pi)-phospho-L-histidine + Cellobiose <=> Protein histidine + 6-Phospho-beta-D-glucosyl-(1,4)-D-glucose (R11172, EC 2.7.1.205). Catalysed by cellobiose PTS system EIIA component: G0034_00240, G0034_00980, chbA (G0034_08885); cellobiose PTS system EIIB component: G0034_00255, G0034_00985, chbB (G0034_08875); cellobiose PTS system EIIC component: G0034_00250, celB (G0034_16865).
6-Phospho-beta-D-glucosyl-(1,4)-D-glucose => D-Glucose 6-phosphate + D-Glucose. 6-Phospho-beta-D-glucosyl-(1,4)-D-glucose + H2O <=> D-Glucose + D-Glucose 6-phosphate (R00839, EC 3.2.1.86). Catalysed by 6-phospho-beta-glucosidase: G0034_08895; 6-phospho-beta-glucosidase: G0034_00245, G0034_06890, G0034_16895, G0034_17985, G0034_18700.
Cellodextrin => Cellobiose + D-Glucose. Cellodextrin + (n-2) H2O <=> (n-2) D-Glucose + Cellobiose (R02887, EC 3.2.1.21). Catalysed by beta-glucosidase: bglX.
Starch <=> Dextrin + Maltose (R02112, EC 3.2.1.1). Catalysed by alpha-amylase: G0034_00740, amyA (G0034_14295); maltose alpha-D-glucosyltransferase / alpha-amylase: G0034_10950.
Maltose => D-Glucose. Maltose + H2O <=> 2 D-Glucose (R00028, EC 3.2.1.20). Catalysed by alpha-glucosidase: malZ (G0034_04745), G0034_06915.
Maltose <=> alpha,alpha-Trehalose (R01557, EC 5.4.99.16). Catalysed by maltose alpha-D-glucosyltransferase / alpha-amylase: G0034_10950.
Maltose => Maltose 6'-phosphate. Protein N(pi)-phospho-L-histidine + Maltose <=> Protein histidine + Maltose 6'-phosphate (R04111, EC 2.7.1.208). Catalysed by alpha-glucoside PTS system EIICB component: G0034_00095; sugar PTS system EIIA component: crr; maltose/glucose PTS system EIICB component: G0034_09550, G0034_18235, malX (G0034_20045).
Maltose 6'-phosphate => D-Glucose + D-Glucose 6-phosphate. H2O + Maltose 6'-phosphate <=> D-Glucose + D-Glucose 6-phosphate (R00838, EC 3.2.1.122). Catalysed by maltose-6'-phosphate glucosidase: G0034_00100, G0034_17135.
Maltose => D-Glucose + Amylose. Amylose + n D-Glucose <=> n Maltose (R05196, EC 2.4.1.25). Catalysed by 4-alpha-glucanotransferase: malQ.
Maltodextrin => Maltose. Maltodextrin + H2O <=> Maltose (R11262, EC 3.2.1.1). Catalysed by alpha-amylase: G0034_00740, amyA; maltose alpha-D-glucosyltransferase / alpha-amylase: G0034_10950.
Sucrose => D-Glucose + D-Fructose. Sucrose + H2O <=> D-Fructose + D-Glucose (R00801, EC 3.2.1.20, 3.2.1.26). Catalysed by alpha-glucosidase: malZ, G0034_06915; beta-fructofuranosidase: G0034_11450, G0034_15465.
D-Fructose => D-Fructose 6-phosphate. ATP + D-Fructose <=> ADP + D-Fructose 6-phosphate (R00760, EC 2.7.1.4). Catalysed by fructokinase: mak (G0034_04710), G0034_11465.
Sucrose => Sucrose 6-phosphate. Sucrose + Protein N(pi)-phospho-L-histidine <=> Sucrose 6-phosphate + Protein histidine (R00811, EC 2.7.1.211). Catalysed by sucrose PTS system EIIBCA or EIIBC component: G0034_11455, G0034_17285.
Sucrose 6-phosphate => D-Fructose + D-Glucose 6-phosphate. Sucrose 6-phosphate + H2O <=> D-Fructose + D-Glucose 6-phosphate (R03921, EC 3.2.1.26). Catalysed by beta-fructofuranosidase: G0034_11450, G0034_15465.
beta-D-Glucoside => D-Glucose. beta-D-Glucoside + H2O <=> D-Glucose + ROH (R03527, EC 3.2.1.21). Catalysed by beta-glucosidase: bglX.

[Modules complete in this genome]
Trehalose biosynthesis, D-glucose-1P => trehalose (M00565)
Glycogen degradation, glycogen => glucose-6P (M00855)
Glycogen biosynthesis, glucose-1P => glycogen/starch (M00854)
